AGORA2 Salmonella enterica subsp enterica serovar Agona str 41 E 09: Ubiquinone and other terpenoid-quinone biosynthesis
Organism: Salmonella enterica subsp enterica serovar Agona str 41 E 09
24 reactions and 18 genes.

1. oxidoreductase, EC 1.14.13.-
   2-Octaprenyl-3-methyl-6-methoxy-1,4-benzoquinone + Nicotinamide adenine dinucleotide phosphate - reduced + O2 => Water + Nicotinamide adenine dinucleotide phosphate + 2-Octaprenyl-3-methyl-5-hydroxy-6-methoxy-1,4-benzoquinone  (cytosol)
   Genes: 1265652.3.3577_16.peg

2. 3-demethylubiquinone-9 3-o-methyltransferase, EC 2.1.1.64
   S-Adenosyl-L-methionine + 2-Octaprenyl-3-methyl-5-hydroxy-6-methoxy-1,4-benzoquinone <=> S-Adenosyl-L-homocysteine + Ubiquinone-8  (cytosol)
   Genes: 1265652.3.1951_11.peg or 1265652.3.1951_11.peg or 1265652.3.605_11.peg or 1265652.3.605_11.peg

3. S-adenosylmethione:2-demthylmenaquinone methyltransferase (menaquinone 8)
   2-Demethylmenaquinone 8 + S-Adenosyl-L-methionine <=> S-Adenosyl-L-homocysteine + proton + Menaquinone 8  (cytosol)
   Genes: 1265652.3.4085.peg

4. S-adenosylmethione:2-demthylmenaquinole methyltransferase (menaquinone 8), EC 2.1.1.163
   2-Demethylmenaquinol 8 + S-Adenosyl-L-methionine => S-Adenosyl-L-homocysteine + proton + Menaquinol 8  (cytosol)

5. Chorismate pyruvate lyase, EC 4.1.3.40
   chorismate => 4-hydroxybenzoate + Pyruvate  (cytosol)
   Genes: 1265652.3.3635_1.peg

6. Hydroxybenzoate octaprenyltransferase, EC 2.5.1.39
   4-hydroxybenzoate + all-trans-Octaprenyl diphosphate => 3-Octaprenyl-4-hydroxybenzoate + Diphosphate  (cytosol)
   Genes: 1265652.3.3634_4.peg

7. Octaprenyl-hydroxybenzoate decarboxylase, EC 4.1.1.-
   3-Octaprenyl-4-hydroxybenzoate + proton => 2-Octaprenylphenol + Carbon dioxide  (cytosol)
   Genes: 1265652.3.4093_6.peg

8. R04987, EC 1.14.13.-
   2-Octaprenylphenol + proton + Nicotinamide adenine dinucleotide phosphate - reduced + O2 => 2-Octaprenyl-6-hydroxyphenol + Water + Nicotinamide adenine dinucleotide phosphate  (cytosol)
   Genes: 1265652.3.76.peg

9. 2-octaprenyl-6-hydroxyphenol methylase, EC 2.1.1.222, 2.1.1.64
   2-Octaprenyl-6-hydroxyphenol + S-Adenosyl-L-methionine => 2-Octaprenyl-6-methoxyphenol + S-Adenosyl-L-homocysteine + proton  (cytosol)
   Genes: 1265652.3.1951_11.peg or 1265652.3.1951_11.peg or 1265652.3.605_11.peg or 1265652.3.605_11.peg

10. 2-octaprenyl-6-methoxyphenol hydroxylase, EC 1.14.13.-
   2-Octaprenyl-6-methoxyphenol + O2 => 2-Octaprenyl-6-methoxy-1,4-benzoquinone + Water  (cytosol)
   Genes: 1265652.3.79.peg

11. 2-octaprenyl-6-methoxyphenol hydroxylase (anaerobic), EC 1.14.13.-
   2-Octaprenyl-6-methoxyphenol + 2 ATP + 3 Water + Nicotinamide adenine dinucleotide => 2-Octaprenyl-6-methoxy-1,4-benzoquinol + 2 ADP + 3 proton + Nicotinamide adenine dinucleotide - reduced + 2 hydrogenphosphate  (cytosol)

12. 2-Octaprenyl-6-methoxy-benzoquinol methylase, EC 2.1.1.201
   2-Octaprenyl-6-methoxy-1,4-benzoquinol + S-Adenosyl-L-methionine => 2-Octaprenyl-3-methyl-6-methoxy- 1,4-benzoquinol + S-Adenosyl-L-homocysteine + proton  (cytosol)

13. 2-Octaprenyl-3-methyl-6-methoxy-1,4-benzoquinol hydroxylase (anaerobic), EC 1.14.13.-
   2-Octaprenyl-3-methyl-6-methoxy- 1,4-benzoquinol + 2 ATP + 3 Water + Nicotinamide adenine dinucleotide => 2-Octaprenyl-3-methyl-5-hydroxy-6-methoxy-1,4-benzoquinol + 2 ADP + 3 proton + Nicotinamide adenine dinucleotide - reduced + 2 hydrogenphosphate  (cytosol)

14. 3-Dimethylubiquinonol 3-methyltransferase, EC 2.1.1.64
   2-Octaprenyl-3-methyl-5-hydroxy-6-methoxy-1,4-benzoquinol + S-Adenosyl-L-methionine => S-Adenosyl-L-homocysteine + proton + Ubiquinol-8  (cytosol)

15. 2-Octaprenylphenol hydroxylase (anaerobic)
   2-Octaprenylphenol + 2 ATP + 3 Water + Nicotinamide adenine dinucleotide => 2-Octaprenyl-6-hydroxyphenol + 2 ADP + 3 proton + Nicotinamide adenine dinucleotide - reduced + 2 hydrogenphosphate  (cytosol)

16. isochorismate synthase, EC 5.4.99.6
   chorismate <=> Isochorismate  (cytosol)
   Genes: 1265652.3.697.peg

17. 2-succinyl-5-enolpyruvyl-6-hydroxy-3-cyclohexene-1-carboxylic-acid synthase, EC 2.2.1.9
   2-Oxoglutarate + proton + Isochorismate => 2-Succinyl-5-enolpyruvyl-6-hydroxy-3-cyclohexene-1-carboxylate + Carbon dioxide  (cytosol)
   Genes: 1265652.3.698.peg

18. 2-succinyl-6-hydroxy-2,4-cyclohexadiene-1-carboxylate synthase, EC 4.2.99.20
   2-Succinyl-5-enolpyruvyl-6-hydroxy-3-cyclohexene-1-carboxylate => 2-Succinyl-6-hydroxy-2,4-cyclohexadiene-1-carboxylate + Pyruvate  (cytosol)
   Genes: 1265652.3.699.peg

19. O-succinylbenzoate-CoA synthase, EC 4.2.1.-
   2-Succinyl-6-hydroxy-2,4-cyclohexadiene-1-carboxylate => Water + o-Succinylbenzoate  (cytosol)
   Genes: 1265652.3.701.peg

20. o-succinylbenzoate-CoA ligase, EC 6.2.1.26
   ATP + Coenzyme A + o-Succinylbenzoate => AMP + Diphosphate + O-Succinylbenzoyl-CoA  (cytosol)
   Genes: 1265652.3.635.peg

21. 1,4-dihydroxy-2-naphthoyl-CoA synthase
   proton + O-Succinylbenzoyl-CoA => 1,4-Dihydroxy-2-naphthoyl-CoA + Water  (cytosol)
   Genes: SA41_RS10775

22. 1,4-dihydroxy-2-naphthoyl-CoA hydrolase
   1,4-Dihydroxy-2-naphthoyl-CoA + Water => Coenzyme A + 1,4-Dihydroxy-2-naphthoate + proton  (cytosol)
   Genes: 1265652.3.195.peg

23. 1,4-dihydroxy-2-naphthoate octaprenyltransferase
   1,4-Dihydroxy-2-naphthoate + all-trans-Octaprenyl diphosphate => 2-Demethylmenaquinone 8 + Carbon dioxide + proton + Diphosphate  (cytosol)
   Genes: 1265652.3.1870.peg

24. naphthoate synthase, EC 4.1.3.36
   O-Succinylbenzoyl-CoA => Coenzyme A + 1,4-Dihydroxy-2-naphthoate  (cytosol)
   Genes: 1265652.3.700.peg

Genes: 1265652.3.3577_16.peg, 1265652.3.79.peg, 1265652.3.4085.peg, 1265652.3.3635_1.peg, 1265652.3.1870.peg, SA41_RS10775, 1265652.3.1951_11.peg, 1265652.3.605_11.peg, 1265652.3.3634_4.peg, 1265652.3.697.peg, 1265652.3.195.peg, 1265652.3.76.peg, 1265652.3.700.peg, 1265652.3.4093_6.peg, 1265652.3.698.peg, 1265652.3.699.peg, 1265652.3.635.peg, 1265652.3.701.peg